Valine, leucine and isoleucine degradation in Acetitomaculum ruminis DSM 5522
Subsystem of Unconfirmed_Organism:_Acetitomaculum_ruminis_DSM_5522_SEED_model (opencobra/COBRA.papers), a genome-scale metabolic model of Acetitomaculum ruminis DSM 5522. It holds 5 reactions and 2 genes.
The model file names no subsystems; reactions are grouped by the subsystem or pathway that their identifiers have in BiGG, VMH, KEGG or MetaCyc, so a group may be only a fragment of its pathway.

1. L-Isoleucine:2-oxoglutarate aminotransferase (rxn01575_c0), EC 2.6.1.42
   2-Oxoglutarate + L-Isoleucine ⇌ L-Glutamate + 3MOP  (cytosol_0)
   Genes: BM153_RS05135

2. L-Valine:2-oxoglutarate aminotransferase (rxn00903_c0), EC 2.6.1.42, 2.6.1.6
   2-Oxoglutarate + L-Valine ⇌ L-Glutamate + 3-Methyl-2-oxobutanoate  (cytosol_0)
   Genes: BM153_RS05135

3. L-Leucine:2-oxoglutarate aminotransferase (rxn00806_c0), EC 2.6.1.42, 2.6.1.6, 2.6.1.67
   2-Oxoglutarate + L-Leucine ⇌ L-Glutamate + 4MOP  (cytosol_0)
   Genes: BM153_RS05135

4. (S)-3-Hydroxyisobutyryl-CoA hydro-lyase (rxn02949_c0), EC 4.2.1.17
   H2O + Methacrylyl-CoA ⇌ (S)-3-Hydroxyisobutyryl-CoA  (cytosol_0)
   Genes: BM153_RS06345

5. (2S,3S)-3-Hydroxy-2-methylbutanoyl-CoA hydro-liase (rxn02934_c0), EC 4.2.1.17
   2-methyl-3-hydroxy-butyryl-CoA ⇌ H2O + Tiglyl-CoA  (cytosol_0)
   Genes: BM153_RS06345